Model Exported from COBRA Toolbox (emilpaulitz/PCM): MetaCyc:L-valine biosynthesis
Organism: an organism or community that the file does not name
7 reactions and 19 genes.

1. L-Valine:2-oxoglutarate aminotransferase, EC 2.6.1.42
   alpha-Ketoglutarate, 2-Oxoglutarate + L-Valine <-> Glutamate + 3-Methyl-2-oxobutanoate  (chloroplast)
   Genes: LOC119987172 or LOC120011724 or lcl_NC_052236.1_prot_XP_038701949.1_15 or lcl_NC_052236.1_prot_XP_038701952.1_19 or lcl_NC_052236.1_prot_XP_038701954.1_20 or lcl_NC_052236.1_prot_XP_038701955.1_21

2. 2,3-Dihydroxy-3-methylbutanoate hydro-lyase, EC 4.2.1.9
   (R)-2,3-dihydroxy-3-methylbutanoate <-> H2O, water + 3-Methyl-2-oxobutanoate  (chloroplast)
   Genes: LOC120015712

3. (R)-2,3-Dihydroxy-3-methylbutanoate hydro-lyase, EC 4.2.1.9
   (R)-2,3-dihydroxy-3-methylbutanoate <-> H2O, water + 3-Methyl-2-oxobutanoate  (chloroplast)
   Genes: LOC120015712

4. pyruvate:pyruvate acetaldehydetransferase (decarboxylating);, EC 2.2.1.6
   2 Pyruvate + H+, proton -> CO2, carbon dioxide + 2-Acetolactate  (chloroplast)
   Genes: LOC119993038 or LOC120009244 or LOC120010740 or lcl_NC_052242.1_prot_XP_038715670.1_1588 or lcl_NC_052243.1_prot_XP_038717492.1_945

5. 2,3-Dihydroxy-3-methylbutanoate:NADP+ oxidoreductase (isomerizing), EC 1.1.1.86
   Nicotinamide adenine dinucleotide phosphate - reduced + H+, proton + 2-Acetolactate <-> Nicotinamide adenine dinucleotide phosphate + (R)-2,3-dihydroxy-3-methylbutanoate  (chloroplast)
   Genes: LOC119982089 or LOC119982413 or LOC120003318 or lcl_NC_052239.1_prot_XP_038708185.1_1119 or lcl_NC_052248.1_prot_XP_038681208.1_108 or lcl_NC_052248.1_prot_XP_038681209.1_107 or lcl_NC_052248.1_prot_XP_038681701.1_109

6. (R)-2,3-dihydroxy-3-methylbutanoate:NADP+ oxidoreductase (isomerizing), EC 1.1.1.86
   Nicotinamide adenine dinucleotide phosphate + (R)-2,3-dihydroxy-3-methylbutanoate <-> Nicotinamide adenine dinucleotide phosphate - reduced + H+, proton + 2-Acetolactate  (chloroplast)
   Genes: LOC119982089 or LOC119982413 or LOC120003318 or lcl_NC_052239.1_prot_XP_038708185.1_1119 or lcl_NC_052248.1_prot_XP_038681208.1_108 or lcl_NC_052248.1_prot_XP_038681209.1_107 or lcl_NC_052248.1_prot_XP_038681701.1_109

7. pyruvate:pyruvate acetaldehydetransferase (decarboxylating);, EC 2.2.1.6
   2 Pyruvate + H+, proton -> CO2, carbon dioxide + 2-Acetolactate  (chloroplast)
   Genes: LOC119993038 or LOC120009244 or LOC120010740 or lcl_NC_052242.1_prot_XP_038715670.1_1588 or lcl_NC_052243.1_prot_XP_038717492.1_945